N-glycan degradation in Bacillus mycoides VDM022
Subsystem of AGORA2 Bacillus mycoides VDM022, a genome-scale metabolic model of Bacillus mycoides VDM022, version 2.01. It holds 5 reactions and 4 genes.

1. CMP-N-acetylneuraminate:alpha-N-acetylneuraminyl-2,3-beta-D-galactoside alpha-2,8-N-acetylneuraminyltransferase
   CMP-N-acetyl-beta-neuraminate(2-) + alpha-N-acetylneuraminosyl-(2->3)-beta-D-galactosyl-(1->4)-beta-D-glucosylceramide(1-) <=> CMP + GD3 + H+  (cytosol)
   Genes: IKM_RS06860

2. CMP-N-acetylneuraminate:alpha-N-acetylneuraminyl-2,3-beta-D-galactoside alpha-2,8-N-acetylneuraminyltransferase
   alpha-N-Acetylneuraminyl-2,3-beta-D-galactosyl-R + CMP-N-acetyl-beta-neuraminate(2-) <=> alpha-N-Acetylneuraminyl-2,8-alpha-N-acetylneuraminyl-2,3-beta-D- galactosyl-R + CMP + H+  (cytosol)
   Genes: IKM_RS06860

3. Acylneuraminyl hydrolase
   N-acetylneuraminate + GT1b <=> GQ1 + H2O  (cytosol)
   Genes: IKM_RS08980

4. Acylneuraminyl hydrolase
   N-acetylneuraminate + D-galactosyl-N-acylsphingosine + H+ <=> N-Acetylneuraminyl-Galactosylceramide + H2O  (cytosol)
   Genes: IKM_RS08980

5. D-Galactosyl-N-acetyl-D-galactosaminyl-(N-acetylneuraminyl)-D- galactosyl-D-glucosylceramide galactohydrolase
   ganglioside GM1 + H2O <=> N-Acetyl-D-galactosaminyl-1,4-beta-N-acetylneuraminyl-2,3-alpha-D- galactosyl-1,4-beta-D-glucosylceramide + D-Galactose  (cytosol)
   Genes: IKM_RS23240 or IKM_RS26500